Arachidonic acid metabolism in Rhodobacter capsulatus (strain ATCC BAA-309 / NBRC 16581 / SB1003)
Subsystem of Path2Models BMID000000141391, a genome-scale metabolic model of Rhodobacter capsulatus (strain ATCC BAA-309 / NBRC 16581 / SB1003). It holds 3 reactions and 3 genes.
The model assigns no subsystems; reactions are grouped by the KEGG pathway of their KEGG reaction, so a group may be only a fragment of its pathway. Arrows are two-way because the pipeline did not curate directions.

1. Glutathione: 15-HPETE oxidoreductase, EC 1.11.1.9
   15(S)-HPETE(1-) + 2 glutathione <-> glutathione disulfide(2-) + H2O + 15(S)-HETE(1-)  (intracellular)
   Genes: RCAP_RS03525
   KEGG R07035

2. Glutathione: 5-HPETE oxidoreductase, EC 1.11.1.9
   2 glutathione + 5(S)-HPTE <-> glutathione disulfide(2-) + H2O + 5-hydroxy-6E,8Z,11Z,14Z-icosatetraenoate  (intracellular)
   Genes: RCAP_RS03525
   KEGG R07034

3. R05055, EC 2.3.2.-, 2.3.2.2, 3.4.13.19, 3.4.14.6
   H2O + leukotriene D4 <-> leukotriene E4(1-) + glycine  (intracellular)
   Genes: MetaCyc_GJIY_864_MONOMER or MetaCyc_GJIY_2841_MONOMER
   KEGG R05055

Genes: RCAP_RS03525, MetaCyc_GJIY_864_MONOMER, MetaCyc_GJIY_2841_MONOMER